Pathway: Oxidative phosphorylation - Arthrobacter sp. YN
KEGG pathway arn00190
Organism: Arthrobacter sp. YN (Prokaryotes > Bacteria > Actinomycetota > Arthrobacter)
Genes are placed on KEGG's reference pathway by orthology. The organism may not use every step.
Only part of this genome's gene assignments is listed here.
Class: Metabolism > Energy metabolism

## Reactions
  Succinate + Quinone => Fumarate + Hydroquinone. Quinone + Succinate <=> Hydroquinone + Fumarate (R02164, EC 1.3.5.1). Catalysed by succinate dehydrogenase flavoprotein subunit: CGK93_03050, CGK93_06575; succinate dehydrogenase iron-sulfur subunit: CGK93_06570; succinate dehydrogenase cytochrome b subunit: sdhC (CGK93_06585).

## Other genes on the map
  CGK93_09090: cytochrome ubiquinol oxidase subunit I [K00425; EC 7.1.1.7]
  cydB (CGK93_09095): cytochrome d ubiquinol oxidase subunit II [K00426; EC 7.1.1.7]
  CGK93_17015: RNA degradosome polyphosphate kinase [K00937; EC 2.7.4.1]
  CGK93_00855: inorganic pyrophosphatase [K01507; EC 3.6.1.1]
  atpB (CGK93_15115): F-type H+-transporting ATPase subunit a [K02108]
  atpE (CGK93_15110): F-type H+-transporting ATPase subunit c [K02110]
  CGK93_15095: F0F1 ATP synthase subunit alpha [K02111; EC 7.1.2.2, 7.2.2.1]
  atpD (CGK93_15085): F0F1 ATP synthase subunit beta [K02112; EC 7.1.2.2, 7.2.2.1]
  atpC (CGK93_15080): F-type H+-transporting ATPase subunit epsilon [K02114]
  CGK93_15090: F0F1 ATP synthase subunit gamma [K02115]
  CGK93_12235: protoheme IX farnesyltransferase [K02257; EC 2.5.1.141]
  CGK93_12265: heme A synthase [K02259; EC 1.17.99.9]
  ctaD (CGK93_12930): cytochrome c oxidase subunit I [K02274; EC 7.1.1.9]
  coxB (CGK93_12935): cytochrome c oxidase subunit II [K02275; EC 7.1.1.9]
  CGK93_12895: cytochrome B [K02276; EC 7.1.1.9]
  CGK93_04940: NADH dehydrogenase FAD-containing subunit [K03885; EC 1.6.5.9]
  CGK93_06690: NADH dehydrogenase FAD-containing subunit [K03885; EC 1.6.5.9]
  CGK93_12900: cystathionine beta-lyase [K03889; EC 7.1.1.8]
  CGK93_12905: ubiquinol-cytochrome C reductase [K03890; EC 7.1.1.8]
  CGK93_12910: ubiquinol-cytochrome c reductase cytochrome b subunit [K03891; EC 7.1.1.8]
  ppk2 (CGK93_22815): polyphosphate kinase 2 [K22468; EC 2.7.4.34]
  CGK93_12925: cytochrome C oxidase subunit IV [K27109; EC 7.1.1.9]

## Modules complete in this genome
  Succinate dehydrogenase, prokaryotes (M00149)
  Cytochrome bc1 complex respiratory unit (M00151)
  Cytochrome c oxidase, prokaryotes (M00155)
  F-type ATPase, prokaryotes and chloroplasts (M00157)
